A KEGG organism pathway
Organism: Halomonas sp. XH26 (Prokaryotes > Bacteria > other Gammaproteobacteria > Halomonas)
The steps and any description are KEGG's general ones. This genome's genes are matched to them by orthology.
Only part of this genome's gene assignments is listed here.

Reactions:
  4-Aminobutanoate <=> Succinate semialdehyde. 4-Aminobutanoate + 2-Oxoglutarate <=> Succinate semialdehyde + L-Glutamate (R01648, EC 2.6.1.19). Catalysed by 4-aminobutyrate aminotransferase / (S)-3-amino-2-methylpropionate transaminase / 5-aminovalerate transaminase: gabT (J4377_03555), gabT (J4377_16105); 5-aminovalerate/4-aminobutyrate aminotransferase: gabT (J4377_11470).
  L-Glutamate <=> Ammonia + 2-Oxoglutarate. L-Glutamate + NADP+ + H2O <=> 2-Oxoglutarate + Ammonia + NADPH + H+ (R00248, EC 1.4.1.13, 1.4.1.4). Catalysed by glutamate dehydrogenase (NADP+): gdhA (J4377_11550); glutamate synthase (NADPH) large chain: gltB (J4377_03635).
  L-Glutamine + 2-Oxoglutarate => L-Glutamate. 2 L-Glutamate + NADP+ <=> L-Glutamine + 2-Oxoglutarate + NADPH + H+ (R00114, EC 1.4.1.13). Catalysed by glutamate synthase (NADPH) large chain: gltB.
  L-Glutamate => L-Glutamine. ATP + L-Glutamate + Ammonia <=> ADP + Orthophosphate + L-Glutamine (R00253, EC 6.3.1.2). Catalysed by glutamine synthetase: J4377_16150.
  L-Glutamine => Ammonia + L-Glutamate. L-Glutamine + H2O <=> L-Glutamate + Ammonia (R00256, EC 6.3.5.5). Catalysed by carbamoyl-phosphate synthase large subunit: carB (J4377_01755); carbamoyl-phosphate synthase small subunit: carA (J4377_01750).
  L-Glutamine => Carbamoyl phosphate. 2 ATP + L-Glutamine + HCO3- + H2O <=> 2 ADP + Orthophosphate + L-Glutamate + Carbamoyl phosphate (R00575, EC 6.3.5.5). Catalysed by carbamoyl-phosphate synthase large subunit: carB; carbamoyl-phosphate synthase small subunit: carA.
  L-Glutamine => 5-Phosphoribosylamine. 5-Phosphoribosylamine + Diphosphate + L-Glutamate <=> L-Glutamine + 5-Phospho-alpha-D-ribose 1-diphosphate + H2O (R01072, EC 2.4.2.14). Catalysed by amidophosphoribosyltransferase: purF (J4377_07835).
  (S)-1-Pyrroline-5-carboxylate <=> L-Glutamate. (S)-1-Pyrroline-5-carboxylate + NAD+ + 2 H2O <=> L-Glutamate + NADH + H+ (R00707, EC 1.2.1.88). Catalysed by RHH-type transcriptional regulator, proline utilization regulon repressor / proline dehydrogenase / delta 1-pyrroline-5-carboxylate dehydrogenase: putA (J4377_06465), putA (J4377_06470).
  (S)-1-Pyrroline-5-carboxylate <=> L-Glutamate. (S)-1-Pyrroline-5-carboxylate + NADP+ + 2 H2O <=> L-Glutamate + NADPH + H+ (R00708, EC 1.2.1.88). Catalysed by RHH-type transcriptional regulator, proline utilization regulon repressor / proline dehydrogenase / delta 1-pyrroline-5-carboxylate dehydrogenase: putA.
  Pyruvate => L-Alanine. L-Alanine + NAD+ + H2O <=> Pyruvate + Ammonia + NADH + H+ (R00396, EC 1.4.1.1). Catalysed by alanine dehydrogenase: ald (J4377_02695).
  L-Aspartate => Oxaloacetate. L-Aspartate + H2O + Oxygen <=> Oxaloacetate + Ammonia + Hydrogen peroxide (R00357, EC 1.4.3.16). Catalysed by L-aspartate oxidase: nadB (J4377_06010).
  N6-(1,2-Dicarboxyethyl)-AMP => Fumarate. N6-(1,2-Dicarboxyethyl)-AMP <=> Fumarate + AMP (R01083, EC 4.3.2.2). Catalysed by adenylosuccinate lyase: purB (J4377_05300).
  L-Aspartate => N-Carbamoyl-L-aspartate. Carbamoyl phosphate + L-Aspartate <=> Orthophosphate + N-Carbamoyl-L-aspartate (R01397, EC 2.1.3.2). Catalysed by aspartate carbamoyltransferase catalytic subunit: pyrB (J4377_00190).
  N-(L-Arginino)succinate => Fumarate. N-(L-Arginino)succinate <=> Fumarate + L-Arginine (R01086, EC 4.3.2.1). Catalysed by argininosuccinate lyase: argH (J4377_18190).

Name of this pathway: Alanine, aspartate and glutamate metabolism - Halomonas sp. XH26
KEGG pathway haxh00250
Class: Metabolism > Amino acid metabolism
